The Consensus Genome-Scale Metabolic Model of Yeast (hongzhonglu/digital_cell_course): Transport [c, mm]
Organism: Saccharomyces cerevisiae S288C
14 reactions.

- H2O [cytoplasm] <-> H2O [mitochondrial membrane]. H2O transport, cytoplasm-mitochondrial membrane, no gene assigned.
- CO2 [cytoplasm] <-> CO2 [mitochondrial membrane]. carbon dioxide transport, cytoplasm-mitochondrial membrane, no gene assigned.
- palmitoleoyl-CoA(4-) [cytoplasm] <-> palmitoleoyl-CoA(4-) [mitochondrial membrane]. palmitoleoyl-CoA transport, cytoplasm-mitochondrial membrane, no gene assigned.
- oleoyl-CoA [cytoplasm] <-> oleoyl-CoA [mitochondrial membrane]. oleoyl-CoA transport, cytoplasm-mitochondrial membrane, no gene assigned.
- diglyceride (1-16:0, 2-16:1) [mitochondrial membrane] <-> diglyceride (1-16:0, 2-16:1) [cytoplasm]. diglyceride (1-16:0, 2-16:1) transport, mitochondrial membrane-cytoplasm, no gene assigned.
- diglyceride (1-16:1, 2-16:1) [mitochondrial membrane] <-> diglyceride (1-16:1, 2-16:1) [cytoplasm]. diglyceride (1-16:1, 2-16:1) transport, mitochondrial membrane-cytoplasm, no gene assigned.
- diglyceride (1-18:0, 2-16:1) [mitochondrial membrane] <-> diglyceride (1-18:0, 2-16:1) [cytoplasm]. diglyceride (1-18:0, 2-16:1) transport, mitochondrial membrane-cytoplasm, no gene assigned.
- diglyceride (1-18:1, 2-16:1) [mitochondrial membrane] <-> diglyceride (1-18:1, 2-16:1) [cytoplasm]. diglyceride (1-18:1, 2-16:1) transport, mitochondrial membrane-cytoplasm, no gene assigned.
- diglyceride (1-16:0, 2-18:1) [mitochondrial membrane] <-> diglyceride (1-16:0, 2-18:1) [cytoplasm]. diglyceride (1-16:0, 2-18:1) transport, mitochondrial membrane-cytoplasm, no gene assigned.
- diglyceride (1-16:1, 2-18:1) [mitochondrial membrane] <-> diglyceride (1-16:1, 2-18:1) [cytoplasm]. diglyceride (1-16:1, 2-18:1) transport, mitochondrial membrane-cytoplasm, no gene assigned.
- palmitate [mitochondrial membrane] <-> palmitate [cytoplasm]. palmitate transport, mitochondrial membrane-cytoplasm, no gene assigned.
- stearate [mitochondrial membrane] <-> stearate [cytoplasm]. stearate transport, mitochondrial membrane-cytoplasm, no gene assigned.
- phosphatidylglycerol backbone [mitochondrial membrane] -> phosphatidylglycerol backbone [cytoplasm]. phosphatidylglycerol transport, no gene assigned. pseudo-reaction part of the SLIMEr formalism (PR #112); units in mg/gDWh
- cardiolipin backbone [mitochondrial membrane] -> cardiolipin backbone [cytoplasm]. cardiolipin transport, no gene assigned. pseudo-reaction part of the SLIMEr formalism (PR #112); units in mg/gDWh